filtered-Reactions.tbl (DriesClose/Validation-PaRMMoSaHN): xanthine and xanthosine salvage
Organism: an organism or community that the file does not name
13 reactions and 5 genes.

1. Adenosine:phosphate alpha-D-ribosyltransferase, EC 2.4.2.1
   Phosphate + Adenosine <-> Adenine + Ribose 1-phosphate  (cytosol)
   Genes: EGBHEG_10585 or EGBHEG_10700 or EGBHEG_16100

2. Deoxyadenosine:orthophosphate ribosyltransferase, EC 2.4.2.1
   Phosphate + Deoxyadenosine <-> Adenine + deoxyribose-1-phosphate  (cytosol)
   Genes: EGBHEG_10585 or EGBHEG_10700 or EGBHEG_16100

3. Deoxyguanosine:orthophosphate ribosyltransferase, EC 2.4.2.1
   Phosphate + Deoxyguanosine <-> Guanine + deoxyribose-1-phosphate  (cytosol)
   Genes: EGBHEG_10585 or EGBHEG_10700 or EGBHEG_16100

4. GMP:diphosphate 5-phospho-alpha-D-ribosyltransferase, EC 2.4.2.22
   PRPP + Guanine -> PPi + H+ + GMP  (cytosol)
   Genes: EGBHEG_03315 or EGBHEG_21595

5. guanosine:phosphate alpha-D-ribosyltransferase, EC 2.4.2.1
   Phosphate + Guanosine <-> Ribose 1-phosphate + Guanine  (cytosol)
   Genes: EGBHEG_10585 or EGBHEG_10700 or EGBHEG_16100

6. inosine:phosphate alpha-D-ribosyltransferase, EC 2.4.2.1
   Phosphate + Inosine <-> Ribose 1-phosphate + HYXN  (cytosol)
   Genes: EGBHEG_10585 or EGBHEG_10700 or EGBHEG_16100

7. Deoxyinosine:orthophosphate ribosyltransferase, EC 2.4.2.1
   Phosphate + Deoxyinosine <-> HYXN + deoxyribose-1-phosphate  (cytosol)
   Genes: EGBHEG_10585 or EGBHEG_10700 or EGBHEG_16100

8. deoxyuridine:orthophosphate 2-deoxy-D-ribosyltransferase, EC 2.4.2.1
   Phosphate + Deoxyuridine <-> Uracil + deoxyribose-1-phosphate  (cytosol)
   Genes: EGBHEG_10585 or EGBHEG_10700 or EGBHEG_16100

9. purine-nucleoside:phosphate ribosyltransferase, EC 2.4.2.1
   Phosphate + Nebularine <-> Ribose 1-phosphate + Purine  (cytosol)
   Genes: EGBHEG_10585 or EGBHEG_10700 or EGBHEG_16100

10. N-Ribosylnicotinamide:orthophosphate ribosyltransferase, EC 2.4.2.1
   Phosphate + N-Ribosylnicotinamide -> H+ + Ribose 1-phosphate + Nicotinamide  (cytosol)
   Genes: EGBHEG_10585 or EGBHEG_10700 or EGBHEG_16100

11. Nicotinate D-ribonucleoside:orthophosphate ribosyltransferase, EC 2.4.2.1
   Phosphate + Nicotinate D-ribonucleoside -> H+ + Ribose 1-phosphate + Niacin  (cytosol)
   Genes: EGBHEG_10585 or EGBHEG_10700 or EGBHEG_16100

12. Xanthosine:orthophosphate ribosyltransferase, EC 2.4.2.1
   Phosphate + Xanthosine -> Ribose 1-phosphate + XAN  (cytosol)
   Genes: EGBHEG_10585 or EGBHEG_10700 or EGBHEG_16100

13. XMP:pyrophosphate phosphoribosyltransferase, EC 2.4.2.22
   PRPP + XAN -> PPi + H+ + XMP  (cytosol)
   Genes: EGBHEG_03315